Pentose phosphate pathway in Corynebacterium diphtheriae (strain 31A)
Subsystem of Path2Models BMID000000141364, a genome-scale metabolic model of Corynebacterium diphtheriae (strain 31A). It holds 23 reactions and 36 genes.
The model assigns no subsystems; reactions are grouped by the KEGG pathway of their KEGG reaction, so a group may be only a fragment of its pathway. Arrows are two-way because the pipeline did not curate directions.

1. D-fructose-1,6-bisphosphate D-glyceraldehyde-3-phosphate-lyase (glycerone-phosphate-forming) (MNXR2184_i), EC 4.1.2.13
   D-fructofuranose 1,6-bisphosphate(4-) <-> D-glyceraldehyde 3-phosphate + glycerone phosphate  (intracellular)
   Genes: CD31A_2108 or MetaCyc_GH9X_2158_MONOMER

2. 2-deoxy-D-ribose-5-phosphate acetaldehyde-lyase (D-glyceraldehyde-3-phosphate-forming) (MNXR1794_i), EC 4.1.2.4
   D-glyceraldehyde 3-phosphate + acetaldehyde <-> 2-deoxy-D-ribofuranose 5-phosphate(2-)  (intracellular)
   Genes: CD31A_0266 or MetaCyc_GH9X_278_MONOMER

3. R02750 (MNXR34453_i), EC 2.7.1.15
   H(+) + 2-deoxy-D-ribofuranose 5-phosphate(2-) + ADP <-> ATP + Deoxyribose  (intracellular)
   Genes: CD31A_0659

4. 2-deoxy-D-ribose 1-phosphate 1,5-phosphomutase (MNXR4396_i), EC 5.4.2.7
   2-deoxy-alpha-D-ribose 1-phosphate(2-) <-> 2-deoxy-D-ribofuranose 5-phosphate(2-)  (intracellular)
   Genes: MetaCyc_GH9X_279_MONOMER

5. Sedoheptulose-7-phosphate:D-glyceraldehyde-3-phosphate glycolaldehyde transferase (MNXR56324_i), EC 2.2.1.1
   sedoheptulose 7-phosphate(2-) + D-glyceraldehyde 3-phosphate <-> D-xylulose 5-phosphate(2-) + D-ribose 5-phosphate  (intracellular)
   Genes: CD31A_1312 or MetaCyc_GH9X_1343_MONOMER

6. ATP:D-ribose-5-phosphate diphosphotransferase (MNXR55861_i), EC 2.7.6.1
   H(+) + AMP + 5-phosphoribosyl diphosphate <-> ATP + D-ribose 5-phosphate  (intracellular)
   Genes: CD31A_0908 or MetaCyc_GH9X_929_MONOMER

7. ATP:D-ribose 5-phosphotransferase (MNXR57089_i), EC 2.7.1.15
   H(+) + ADP + D-ribose 5-phosphate <-> ATP + beta-D-ribose  (intracellular)
   Genes: CD31A_0659

8. D-ribose-5-phosphate aldose-ketose-isomerase (MNXR55894_i), EC 5.3.1.20, 5.3.1.6
   D-ribulose 5-phosphate(2-) <-> D-ribose 5-phosphate  (intracellular)
   Genes: CD31A_1799 or MetaCyc_GH9X_1835_MONOMER

9. D-Ribose 1,5-phosphomutase (MNXR55844_i), EC 5.4.2.2, 5.4.2.7
   alpha-D-ribose 1-phosphate(2-) <-> D-ribose 5-phosphate  (intracellular)
   Genes: CD31A_1882

10. D-Ribulose-5-phosphate 3-epimerase (MNXR4653_i), EC 5.1.3.1
   D-xylulose 5-phosphate(2-) <-> D-ribulose 5-phosphate(2-)  (intracellular)
   Genes: CD31A_1330 or MetaCyc_GH9X_1361_MONOMER

11. 6-phospho-D-gluconate:NADP+ 2-oxidoreductase (decarboxylating) (MNXR2793_i), EC 1.1.1.-, 1.1.1.44
   CO(2) + D-ribulose 5-phosphate(2-) + NADPH <-> 6-phosphonatooxy-D-gluconate + NADP(+)  (intracellular)
   Genes: CD31A_1224 or MetaCyc_GH9X_1254_MONOMER

12. 6-Phospho-D-glucono-1,5-lactone lactonohydrolase (MNXR4190_i), EC 3.1.1.31
   H2O + 6-O-phosphono-D-glucono-1,5-lactone <-> H(+) + 6-phosphonatooxy-D-gluconate  (intracellular)
   Genes: CD31A_1316 or MetaCyc_GH9X_1347_MONOMER

13. ATP:D-Gluconate 6-phosphotransferase (MNXR2794_i), EC 2.7.1.12
   H(+) + 6-phosphonatooxy-D-gluconate + ADP <-> ATP + D-gluconate  (intracellular)
   Genes: CD31A_0247 or MetaCyc_GH9X_258_MONOMER

14. D-glucose-6-phosphate:NADP+ 1-oxidoreductase (MNXR2456_i), EC 1.1.1.49
   H(+) + 6-O-phosphono-D-glucono-1,5-lactone + NADPH <-> NADP(+) + beta-D-glucose 6-phosphate(2-)  (intracellular)
   Genes: CD31A_1314 or MetaCyc_GH9X_1345_MONOMER

15. alpha-D-Glucose 6-phosphate ketol-isomerase (MNXR6501_i), EC 5.1.3.15, 5.3.1.9
   alpha-D-glucose 6-phosphate(2-) <-> beta-D-glucose 6-phosphate(2-)  (intracellular)
   Genes: CD31A_0843 or CD31A_2366

16. D-glyceraldehyde 3-phosphate:NADP+ oxidoreductase (MNXR6972_i), EC 1.2.1.9
   H2O + NADP(+) + D-glyceraldehyde 3-phosphate <-> 2 H(+) + 3-phospho-D-glycerate + NADPH  (intracellular)
   Genes: MetaCyc_GH9X_920_MONOMER or MetaCyc_GH9X_1351_MONOMER

17. D-Fructose 6-phosphate:D-glyceraldehyde-3-phosphate glycolaldehyde transferase (MNXR35646_i), EC 2.2.1.1
   D-xylulose 5-phosphate(2-) + D-erythrose 4-phosphate(2-) <-> D-glyceraldehyde 3-phosphate + beta-D-fructofuranose 6-phosphate(2-)  (intracellular)
   Genes: CD31A_1312 or MetaCyc_GH9X_1343_MONOMER

18. sedoheptulose-7-phosphate:D-glyceraldehyde-3-phosphate glyceronetransferase (MNXR35645_i), EC 2.2.1.2
   D-erythrose 4-phosphate(2-) + beta-D-fructofuranose 6-phosphate(2-) <-> sedoheptulose 7-phosphate(2-) + D-glyceraldehyde 3-phosphate  (intracellular)
   Genes: CD31A_1313 or MetaCyc_GH9X_1344_MONOMER

19. ATP:D-fructose-6-phosphate 1-phosphotransferase (MNXR39694_i), EC 2.7.1.11
   H(+) + D-fructofuranose 1,6-bisphosphate(4-) + ADP <-> ATP + beta-D-fructofuranose 6-phosphate(2-)  (intracellular)
   Genes: CD31A_1097 or CD31A_0942 or MetaCyc_GH9X_1119_MONOMER or MetaCyc_GH9X_1483_MONOMER

20. D-Fructose-1,6-bisphosphate 1-phosphohydrolase (MNXR39683_i), EC 3.1.3.11
   H2O + D-fructofuranose 1,6-bisphosphate(4-) <-> beta-D-fructofuranose 6-phosphate(2-) + phosphate  (intracellular)
   Genes: CD31A_0942 or CD31A_1097 or MetaCyc_GH9X_965_MONOMER

21. alpha-D-Glucose 6-phosphate ketol-isomerase (MNXR35757_i), EC 5.3.1.9
   beta-D-fructofuranose 6-phosphate(2-) <-> alpha-D-glucose 6-phosphate(2-)  (intracellular)
   Genes: CD31A_0843 or MetaCyc_GH9X_864_MONOMER

22. ADP:D-fructose-6-phosphate 1-phosphotransferase (MNXR39702_i), EC 2.7.1.146
   H(+) + AMP + D-fructofuranose 1,6-bisphosphate(4-) <-> ADP + beta-D-fructofuranose 6-phosphate(2-)  (intracellular)
   Genes: CD31A_0942 or CD31A_1097

23. ATP:(R)-glycerate 2-phosphotransferase (MNXR2757_i), EC 2.7.1.165, 2.7.1.31
   H(+) + 2-phospho-D-glycerate + ADP <-> D-glycerate + ATP  (intracellular)
   Genes: MetaCyc_GH9X_1596_MONOMER